# Cysteine and methionine metabolism - Chromobacterium sp. Rain0013
KEGG pathway chru00270
Organism: Chromobacterium sp. Rain0013 (Prokaryotes > Bacteria > Betaproteobacteria > Chromobacterium)
Projected from a reference pathway through KEGG orthologs, so not all of it need apply to this organism.
Only part of this genome's gene assignments is listed here.
Class: Metabolism > Amino acid metabolism

[Reactions]
- S-Adenosyl-L-methionine => S-Adenosylmethioninamine. S-Adenosyl-L-methionine + H+ <=> S-Adenosylmethioninamine + CO2 (R00178, EC 4.1.1.50). Catalysed by S-adenosylmethionine decarboxylase: speD (DXT74_03360).
- L-Aspartate => 4-Phospho-L-aspartate. ATP + L-Aspartate <=> ADP + 4-Phospho-L-aspartate (R00480, EC 2.7.2.4). Catalysed by aspartate kinase: DXT74_07300.
- L-Serine <=> O-Acetyl-L-serine. L-Serine + Acetyl-CoA <=> O-Acetyl-L-serine + CoA (R00586, EC 2.3.1.30). Catalysed by serine O-acetyltransferase: cysE (DXT74_01555).
- 5'-S-Methyl-5'-thioinosine => S-Methyl-5-thio-D-ribose 1-phosphate. 5'-S-Methyl-5'-thioinosine + Orthophosphate <=> Hypoxanthine + S-Methyl-5-thio-D-ribose 1-phosphate (R09668, EC 2.4.2.44). Catalysed by 5'-methylthioinosine phosphorylase: DXT74_07410.
- S-Adenosyl-L-methionine => N-Acyl-L-homoserine lactone + 5'-Methylthioadenosine. Acyl-[acyl-carrier protein] + S-Adenosyl-L-methionine <=> Acyl-carrier protein + 5'-Methylthioadenosine + N-Acyl-L-homoserine lactone (R08940, EC 2.3.1.184). Catalysed by acyl homoserine lactone synthase: DXT74_00225.
- (S)-2-Aminobutanoate => gamma-L-Glutamyl-L-2-aminobutyrate. ATP + L-Glutamate + (S)-2-Aminobutanoate <=> ADP + Orthophosphate + gamma-L-Glutamyl-L-2-aminobutyrate (R10993, EC 6.3.2.2). Catalysed by glutamate---cysteine ligase: gshA (DXT74_01025).
